Pathway: Microbial metabolism in diverse environments - Mycobacterium ulcerans (part 1 of 2)
KEGG pathway mul01120
Organism: Mycobacterium ulcerans (Prokaryotes > Bacteria > Actinomycetota > Mycobacterium)
The steps and any description are KEGG's general ones. This genome's genes are matched to them by orthology.
Class: Pathway map

## Pentose phosphate pathway (Pentose phosphate cycle) (module M00004, complete in this genome)
1) beta-D-Glucose 6-phosphate <=> D-Glucono-1,5-lactone 6-phosphate. beta-D-Glucose 6-phosphate + NADP+ <=> D-Glucono-1,5-lactone 6-phosphate + NADPH + H+ (R02736, EC 1.1.1.363, 1.1.1.49). Catalysed by glucose-6-phosphate 1-dehydrogenase: zwf1 (MUL_0149), zwf2 (MUL_1842). Alternatively: beta-D-Glucose 6-phosphate + NAD+ <=> D-Glucono-1,5-lactone 6-phosphate + NADH + H+ (R10907, EC 1.1.1.363). Catalysed by glucose-6-phosphate 1-dehydrogenase: zwf1, zwf2.
2) D-Glucono-1,5-lactone 6-phosphate <=> 6-Phospho-D-gluconate. D-Glucono-1,5-lactone 6-phosphate + H2O <=> 6-Phospho-D-gluconate (R02035, EC 3.1.1.31). Catalysed by 6-phosphogluconolactonase: devB (MUL_1840).
3) 6-Phospho-D-gluconate <=> D-Ribulose 5-phosphate. 6-Phospho-D-gluconate + NADP+ <=> D-Ribulose 5-phosphate + CO2 + NADPH + H+ (R01528, EC 1.1.1.44). Catalysed by 6-phosphogluconate dehydrogenase: gnd2 (MUL_0148), gnd1 (MUL_3035). Alternatively: 6-Phospho-D-gluconate + NAD+ <=> D-Ribulose 5-phosphate + CO2 + NADH + H+ (R10221, EC 1.1.1.343). Catalysed by 6-phosphogluconate dehydrogenase: gnd2, gnd1.
4) D-Ribulose 5-phosphate <=> D-Xylulose 5-phosphate (R01529, EC 5.1.3.1). Catalysed by ribulose-phosphate 3-epimerase: rpe (MUL_1804).
5) From the product of step 3: D-Ribulose 5-phosphate <=> D-Ribose 5-phosphate. D-Ribose 5-phosphate <=> D-Ribulose 5-phosphate (R01056, EC 5.3.1.6). Catalysed by ribose 5-phosphate isomerase B: rpiB (MUL_3738).
6) D-Ribose 5-phosphate + D-Xylulose 5-phosphate <=> Sedoheptulose 7-phosphate + D-Glyceraldehyde 3-phosphate. Sedoheptulose 7-phosphate + D-Glyceraldehyde 3-phosphate <=> D-Ribose 5-phosphate + D-Xylulose 5-phosphate (R01641, EC 2.2.1.1). Catalysed by transketolase: tkt (MUL_1844).
7) Sedoheptulose 7-phosphate + D-Glyceraldehyde 3-phosphate <=> D-Erythrose 4-phosphate + D-Fructose 6-phosphate (R08575, EC 2.2.1.2). Catalysed by transaldolase: tal (MUL_1843).
8) D-Erythrose 4-phosphate + D-Xylulose 5-phosphate <=> D-Fructose 6-phosphate + D-Glyceraldehyde 3-phosphate. D-Fructose 6-phosphate + D-Glyceraldehyde 3-phosphate <=> D-Erythrose 4-phosphate + D-Xylulose 5-phosphate (R01067, EC 2.2.1.1). Catalysed by transketolase: tkt.
9) D-Fructose 6-phosphate <=> alpha-D-Glucose 6-phosphate. alpha-D-Glucose 6-phosphate <=> D-Fructose 6-phosphate (R13199, EC 5.3.1.9). Catalysed by glucose-6-phosphate isomerase: pgi (MUL_4416).
10) alpha-D-Glucose 6-phosphate <=> beta-D-Glucose 6-phosphate (R02739, EC 5.3.1.9). Catalysed by glucose-6-phosphate isomerase: pgi.

## Methylcitrate cycle (module M00982, complete in this genome)
1) Oxaloacetate + Propanoyl-CoA <=> 2-Methylcitrate. 2-Methylcitrate + CoA <=> Propanoyl-CoA + Oxaloacetate + H2O (R00931, EC 2.3.3.5). Catalysed by 2-methylcitrate synthase: gltA1 (MUL_2494).
2) 2-Methylcitrate <=> 2-Methyl-trans-aconitate. Reaction R11263. No gene is listed for this step.
3) 2-Methyl-trans-aconitate <=> (Z)-But-2-ene-1,2,3-tricarboxylate. Reaction R11264. No gene is listed for this step.
Alternative to steps 2-3: 2-Methylcitrate <=> (Z)-But-2-ene-1,2,3-tricarboxylate. 2-Methylcitrate <=> (Z)-But-2-ene-1,2,3-tricarboxylate + H2O (R04424, EC 4.2.1.79). Catalysed by 2-methylcitrate dehydratase: MUL_2496.
4) (Z)-But-2-ene-1,2,3-tricarboxylate <=> (2S,3R)-3-Hydroxybutane-1,2,3-tricarboxylate. (2S,3R)-3-Hydroxybutane-1,2,3-tricarboxylate <=> (Z)-But-2-ene-1,2,3-tricarboxylate + H2O (R04425, EC 4.2.1.99). Catalysed by aconitate hydratase A / 2-methylisocitrate dehydratase: acn (MUL_1484).
5) (2S,3R)-3-Hydroxybutane-1,2,3-tricarboxylate <=> Succinate. (2S,3R)-3-Hydroxybutane-1,2,3-tricarboxylate <=> Pyruvate + Succinate (R00409, EC 4.1.3.30). Catalysed by isocitrate/methylisocitrate lyase: aceAb (MUL_2943), icl (MUL_4536).
6) Succinate <=> Fumarate. Quinone + Succinate <=> Hydroquinone + Fumarate (R02164, EC 1.3.5.1). Catalysed by succinate dehydrogenase flavoprotein subunit: sdhA_1 (MUL_1172), sdhA (MUL_1369); succinate dehydrogenase iron-sulfur subunit: sdhB_1 (MUL_1171), sdhB (MUL_1370); succinate dehydrogenase cytochrome b subunit: sdhC (MUL_1367); succinate dehydrogenase membrane anchor subunit: sdhD (MUL_1368).
7) Fumarate <=> (S)-Malate. (S)-Malate <=> Fumarate + H2O (R01082, EC 4.2.1.2). Catalysed by fumarate hydratase, class II: fum (MUL_0181).
8) (S)-Malate <=> Oxaloacetate. (S)-Malate + NAD+ <=> Oxaloacetate + NADH + H+ (R00342, EC 1.1.1.37). Catalysed by malate dehydrogenase: mdh (MUL_4504). Alternatively: (S)-Malate + Quinone <=> Oxaloacetate + Hydroquinone (R00361, EC 1.1.5.4). Catalysed by malate dehydrogenase (quinone): mqo (MUL_2109).

## Assimilatory sulfate reduction, sulfate => H2S (module M00176, complete in this genome)
1) Sulfate <=> Adenylyl sulfate. ATP + Sulfate <=> Diphosphate + Adenylyl sulfate (R00529, EC 2.7.7.4). Catalysed by bifunctional enzyme CysN/CysC: cysN (MUL_3995); sulfate adenylyltransferase subunit 2: cysD (MUL_3996).
2) Adenylyl sulfate <=> 3'-Phosphoadenylyl sulfate. ATP + Adenylyl sulfate <=> ADP + 3'-Phosphoadenylyl sulfate (R00509, EC 2.7.1.25). Catalysed by bifunctional enzyme CysN/CysC: cysN.
3) 3'-Phosphoadenylyl sulfate <=> Sulfite. Thioredoxin + 3'-Phosphoadenylyl sulfate <=> Thioredoxin disulfide + Sulfite + Adenosine 3',5'-bisphosphate (R02021, EC 1.8.4.8). Catalysed by phosphoadenosine phosphosulfate reductase: cysH_1 (MUL_2696), cysH (MUL_3653).
4) Sulfite <=> Hydrogen sulfide. Hydrogen sulfide + 3 NADP+ + 3 H2O <=> Sulfite + 3 NADPH + 3 H+ (R00858, EC 1.8.1.2). Catalysed by sulfite reductase (NADPH) flavoprotein alpha-component: fdhF (MUL_1474). Alternatively: Hydrogen sulfide + 6 Oxidized ferredoxin + 3 H2O <=> Sulfite + 6 Reduced ferredoxin + 6 H+ (R00859, EC 1.8.7.1). Catalysed by sulfite reductase (ferredoxin): nirA_2 (MUL_3652).

## Reductive citrate cycle (Arnon-Buchanan cycle) (module M00173, partly present)
1) Acetyl-CoA <=> Pyruvate. 2 Reduced ferredoxin + Acetyl-CoA + CO2 + 2 H+ <=> 2 Oxidized ferredoxin + Pyruvate + CoA (R01196, EC 1.2.7.11). Catalysed by 2-oxoglutarate/2-oxoacid ferredoxin oxidoreductase subunit alpha: porA (MUL_3726); 2-oxoglutarate/2-oxoacid ferredoxin oxidoreductase subunit beta: porB (MUL_3725).
2) Pyruvate <=> Phosphoenolpyruvate. ATP + Pyruvate + Orthophosphate <=> AMP + Phosphoenolpyruvate + Diphosphate (R00206, EC 2.7.9.1). Catalysed by pyruvate, orthophosphate dikinase: ppdK (MUL_0141).
3) Phosphoenolpyruvate <=> Oxaloacetate. Orthophosphate + Oxaloacetate <=> H2O + Phosphoenolpyruvate + CO2 (R00345, EC 4.1.1.31). Catalysed by phosphoenolpyruvate carboxylase: MUL_1836.
Alternative to steps 2-3: Pyruvate <=> Oxaloacetate. ATP + Pyruvate + HCO3- <=> ADP + Orthophosphate + Oxaloacetate (R00344, EC 6.4.1.1). Catalysed by pyruvate carboxylase: pca (MUL_1992).
4) Oxaloacetate <=> (S)-Malate. Reaction R00342 (mdh), as in step 8 of module M00982.
5) (S)-Malate <=> Fumarate. Reaction R01082 (fum), as in step 7 of module M00982.
6) Fumarate <=> Succinate. Reaction R02164 (sdhA_1, sdhA, sdhB_1, sdhB, sdhC, sdhD), as in step 6 of module M00982.
7) Succinate <=> Succinyl-CoA. ATP + Succinate + CoA <=> ADP + Orthophosphate + Succinyl-CoA (R00405, EC 6.2.1.5). Catalysed by succinyl-CoA synthetase alpha subunit: sucD (MUL_4719); succinyl-CoA synthetase beta subunit: sucC (MUL_4720).
8) Succinyl-CoA <=> 2-Oxoglutarate. 2 Reduced ferredoxin + Succinyl-CoA + CO2 + 2 H+ <=> 2 Oxidized ferredoxin + 2-Oxoglutarate + CoA (R01197, EC 1.2.7.11, 1.2.7.3). Catalysed by 2-oxoglutarate/2-oxoacid ferredoxin oxidoreductase subunit alpha: porA; 2-oxoglutarate/2-oxoacid ferredoxin oxidoreductase subunit beta: porB.
9) 2-Oxoglutarate <=> Isocitrate. Isocitrate + NADP+ <=> 2-Oxoglutarate + CO2 + NADPH + H+ (R00267, EC 1.1.1.42). Catalysed by isocitrate dehydrogenase: icd2 (MUL_4939).
10) Isocitrate <=> cis-Aconitate. Isocitrate <=> cis-Aconitate + H2O (R01900, EC 4.2.1.3). Catalysed by aconitate hydratase: acn.
11) cis-Aconitate <=> Citrate. Citrate <=> cis-Aconitate + H2O (R01325, EC 4.2.1.3). Catalysed by aconitate hydratase: acn.
12) Citrate <=> (3S)-Citryl-CoA. Reaction R01322. No gene is listed for this step.
13) (3S)-Citryl-CoA <=> Oxaloacetate + Acetyl-CoA. Reaction R00354. No gene is listed for this step.

## Reductive pentose phosphate cycle (Calvin cycle) (module M00165, partly present)
1) CO2 + D-Ribulose 1,5-bisphosphate <=> 3-Phospho-D-glycerate. Reaction R00024. No gene is listed for this step.
2) 3-Phospho-D-glycerate <=> 3-Phospho-D-glyceroyl phosphate. ATP + 3-Phospho-D-glycerate <=> ADP + 3-Phospho-D-glyceroyl phosphate (R01512, EC 2.7.2.3). Catalysed by phosphoglycerate kinase: pgk (MUL_1829).
3) 3-Phospho-D-glyceroyl phosphate <=> D-Glyceraldehyde 3-phosphate. D-Glyceraldehyde 3-phosphate + Orthophosphate + NAD+ <=> 3-Phospho-D-glyceroyl phosphate + NADH + H+ (R01061, EC 1.2.1.12). Catalysed by glyceraldehyde 3-phosphate dehydrogenase (phosphorylating): gap (MUL_1828).
4) D-Glyceraldehyde 3-phosphate <=> Glycerone phosphate (R01015, EC 5.3.1.1). Catalysed by triosephosphate isomerase (TIM): tpi (MUL_1830).
5) D-Glyceraldehyde 3-phosphate + Glycerone phosphate <=> D-Fructose 1,6-bisphosphate. D-Fructose 1,6-bisphosphate <=> Glycerone phosphate + D-Glyceraldehyde 3-phosphate (R01068, EC 4.1.2.13). Catalysed by fructose-bisphosphate aldolase, class II: fba (MUL_0103).
6) D-Fructose 1,6-bisphosphate <=> D-Fructose 6-phosphate. D-Fructose 1,6-bisphosphate + H2O <=> D-Fructose 6-phosphate + Orthophosphate (R00762, EC 3.1.3.11). Catalysed by fructose-1,6-bisphosphatase II: glpX (MUL_0180).
7) D-Fructose 6-phosphate + D-Glyceraldehyde 3-phosphate <=> D-Erythrose 4-phosphate + D-Xylulose 5-phosphate. Reaction R01067 (tkt), as in step 8 of module M00004.
8) D-Erythrose 4-phosphate + Glycerone phosphate <=> Sedoheptulose 1,7-bisphosphate. Sedoheptulose 1,7-bisphosphate <=> Glycerone phosphate + D-Erythrose 4-phosphate (R01829, EC 4.1.2.13). Catalysed by fructose-bisphosphate aldolase, class II: fba.
9) From the product of step 7: D-Erythrose 4-phosphate + D-Fructose 6-phosphate <=> Sedoheptulose 7-phosphate + D-Glyceraldehyde 3-phosphate. Reaction R08575 (tal), as in step 7 of module M00004.
10) From the product of step 8: Sedoheptulose 1,7-bisphosphate <=> Sedoheptulose 7-phosphate. Reaction R01845. No gene is listed for this step.
11) Sedoheptulose 7-phosphate + D-Glyceraldehyde 3-phosphate <=> D-Ribose 5-phosphate + D-Xylulose 5-phosphate. Reaction R01641 (tkt), as in step 6 of module M00004.
12) D-Ribose 5-phosphate <=> D-Ribulose 5-phosphate. Reaction R01056 (rpiB), as in step 5 of module M00004.
13) From the product of step 11: D-Xylulose 5-phosphate <=> D-Ribulose 5-phosphate. Reaction R01529 (rpe), as in step 4 of module M00004.
14) D-Ribulose 5-phosphate <=> D-Ribulose 1,5-bisphosphate. Reaction R01523. No gene is listed for this step.

## F420 biosynthesis, archaea (module M00378, partly present)
1) 5-Amino-6-(1-D-ribitylamino)uracil <=> 5-Amino-5-(4-hydroxybenzyl)-6-(D-ribitylimino)-5,6-dihydrouracil. 5-Amino-6-(1-D-ribitylamino)uracil + L-Tyrosine + S-Adenosyl-L-methionine <=> 5-Amino-5-(4-hydroxybenzyl)-6-(D-ribitylimino)-5,6-dihydrouracil + Iminoglycine + L-Methionine + 5'-Deoxyadenosine (R12161, EC 2.5.1.147). Catalysed by FO synthase: fbiC (MUL_1020).
2) 5-Amino-5-(4-hydroxybenzyl)-6-(D-ribitylimino)-5,6-dihydrouracil <=> 7,8-Didemethyl-8-hydroxy-5-deazariboflavin. 5-Amino-5-(4-hydroxybenzyl)-6-(D-ribitylimino)-5,6-dihydrouracil + S-Adenosyl-L-methionine <=> 7,8-Didemethyl-8-hydroxy-5-deazariboflavin + Ammonia + L-Methionine + 5'-Deoxyadenosine (R12162, EC 4.3.1.32). Catalysed by FO synthase: fbiC.
3) New starting compound: (2S)-2-Phospholactate <=> (2S)-Lactyl-2-diphospho-5'-guanosine. (2S)-2-Phospholactate + GTP <=> (2S)-Lactyl-2-diphospho-5'-guanosine + Diphosphate (R09397, EC 2.7.7.68). Catalysed by 2-phospho-L-lactate/phosphoenolpyruvate guanylyltransferase: MUL_1973.
4) (2S)-Lactyl-2-diphospho-5'-guanosine + 7,8-Didemethyl-8-hydroxy-5-deazariboflavin <=> Coenzyme F420-0. 7,8-Didemethyl-8-hydroxy-5-deazariboflavin + (2S)-Lactyl-2-diphospho-5'-guanosine <=> Coenzyme F420-0 + GMP (R09398, EC 2.7.8.28). Catalysed by LPPG:FO 2-phospho-L-lactate transferase: fbiA (MUL_2606).
5) Coenzyme F420-0 <=> Coenzyme F420-1. Coenzyme F420-0 + GTP + L-Glutamate <=> Coenzyme F420-1 + GDP + Orthophosphate (R09399, EC 6.3.2.31). Catalysed by dehydro coenzyme F420 reductase / coenzyme F420-0:L-glutamate ligase / coenzyme F420-1:gamma-L-glutamate ligase: fbiB (MUL_2607).
6) Coenzyme F420-1 <=> Coenzyme F420. Coenzyme F420-1 + GTP + L-Glutamate <=> Coenzyme F420 + GDP + Orthophosphate (R09400, EC 6.3.2.34). Catalysed by dehydro coenzyme F420 reductase / coenzyme F420-0:L-glutamate ligase / coenzyme F420-1:gamma-L-glutamate ligase: fbiB.

## Ectoine biosynthesis, aspartate => ectoine (module M00033, partly present)
1) L-Aspartate <=> 4-Phospho-L-aspartate. ATP + L-Aspartate <=> ADP + 4-Phospho-L-aspartate (R00480, EC 2.7.2.4). Catalysed by aspartate kinase: ask (MUL_4297).
2) 4-Phospho-L-aspartate <=> L-Aspartate 4-semialdehyde. L-Aspartate 4-semialdehyde + Orthophosphate + NADP+ <=> 4-Phospho-L-aspartate + NADPH + H+ (R02291, EC 1.2.1.11). Catalysed by aspartate-semialdehyde dehydrogenase: asd (MUL_4296).
3) L-Aspartate 4-semialdehyde <=> L-2,4-Diaminobutanoate. L-Glutamate + L-Aspartate 4-semialdehyde <=> 2-Oxoglutarate + L-2,4-Diaminobutanoate (R06977, EC 2.6.1.76). Catalysed by diaminobutyrate-2-oxoglutarate transaminase: gabT_2 (MUL_4930).
4) L-2,4-Diaminobutanoate <=> N(gamma)-Acetyldiaminobutyrate. Reaction R06978. No gene is listed for this step.
5) N(gamma)-Acetyldiaminobutyrate <=> Ectoine. Reaction R06979. No gene is listed for this step.

## Further reactions
Acetyl-CoA <=> Malonyl-CoA. ATP + Acetyl-CoA + HCO3- <=> ADP + Orthophosphate + Malonyl-CoA (R00742, EC 6.4.1.2). Catalysed by acetyl-CoA carboxylase biotin carboxyl carrier protein: MUL_2543; acetyl-CoA/propionyl-CoA/long-chain acyl-CoA carboxylase, biotin carboxylase, biotin carboxyl carrier protein: accA3 (MUL_2637); acetyl-CoA/propionyl-CoA carboxylase carboxyl transferase subunit: accD6 (MUL_1302).
3-Hydroxypropionyl-CoA <=> Propenoyl-CoA. 3-Hydroxypropionyl-CoA <=> Propenoyl-CoA + H2O (R03045, EC 4.2.1.17). Catalysed by enoyl-CoA hydratase: echA8 (MUL_0210), echA12 (MUL_1480), echA17 (MUL_1899); 3-hydroxyacyl-CoA dehydrogenase / enoyl-CoA hydratase / 3-hydroxybutyryl-CoA epimerase: fadB (MUL_0295).
Propenoyl-CoA <=> Propanoyl-CoA. Propanoyl-CoA + NADP+ <=> Propenoyl-CoA + NADPH + H+ (R00919, EC 1.3.1.-). Catalysed by acrylyl-CoA reductase (NADPH): MUL_2438.
Propanoyl-CoA <=> (S)-Methylmalonyl-CoA. ATP + Propanoyl-CoA + HCO3- <=> ADP + Orthophosphate + (S)-Methylmalonyl-CoA (R01859, EC 6.4.1.3). Catalysed by propionyl-CoA carboxylase alpha subunit: accA2 (MUL_4706); acetyl-CoA/propionyl-CoA/long-chain acyl-CoA carboxylase, biotin carboxylase, biotin carboxyl carrier protein: accA3; acetyl-CoA/propionyl-CoA carboxylase carboxyl transferase subunit: accD6; propionyl-CoA/long-chain acyl-CoA carboxylase carboxyl transferase subunit: accD5 (MUL_2632); acyl-CoA carboxylase epsilon subunit: MUL_2633.
(S)-Methylmalonyl-CoA <=> (R)-Methylmalonyl-CoA. (R)-Methylmalonyl-CoA <=> (S)-Methylmalonyl-CoA (R02765, EC 5.1.99.1). Catalysed by methylmalonyl-CoA/ethylmalonyl-CoA epimerase: gloA_1 (MUL_3939).
(R)-Methylmalonyl-CoA <=> Succinyl-CoA (R00833, EC 5.4.99.2). Catalysed by methylmalonyl-CoA mutase: mutA (MUL_1505), mutB (MUL_1506); methylmalonyl-CoA mutase, N-terminal domain: mcmA2a (MUL_0367); methylmalonyl-CoA mutase, C-terminal domain: mcmA2b (MUL_0366).
2-Methylfumaryl-CoA <=> 3-Methylfumaryl-CoA (R09283, EC 5.4.1.3). Catalysed by 2-methylfumaryl-CoA isomerase: MUL_3896.
Crotonoyl-CoA <=> (S)-3-Hydroxybutanoyl-CoA. (S)-3-Hydroxybutanoyl-CoA <=> Crotonoyl-CoA + H2O (R03026, EC 4.2.1.17). Catalysed by enoyl-CoA hydratase: echA8, echA12, echA17; 3-hydroxyacyl-CoA dehydrogenase / enoyl-CoA hydratase / 3-hydroxybutyryl-CoA epimerase: fadB; enoyl-CoA hydratase: echA8_7 (MUL_4868).
(S)-3-Hydroxybutanoyl-CoA <=> Acetoacetyl-CoA. (S)-3-Hydroxybutanoyl-CoA + NAD+ <=> Acetoacetyl-CoA + NADH + H+ (R01975, EC 1.1.1.35). Catalysed by 3-hydroxyacyl-CoA dehydrogenase / enoyl-CoA hydratase / 3-hydroxybutyryl-CoA epimerase: fadB.
Acetoacetyl-CoA <=> Acetyl-CoA. 2 Acetyl-CoA <=> CoA + Acetoacetyl-CoA (R00238, EC 2.3.1.16, 2.3.1.9). Catalysed by acetyl-CoA C-acetyltransferase: fadA3 (MUL_0207), fadA (MUL_0296), MUL_0357, fadA2 (MUL_1167), MUL_3008, fadA4 (MUL_3938), ltp3 (MUL_4082), fadA5 (MUL_4107), fadA6_1 (MUL_4119), MUL_4717; acetyl-CoA acyltransferase: MUL_0357, fadA5 (MUL_4107), fadA6_1 (MUL_4119), fadA6_3 (MUL_0971), ltp1 (MUL_2143), fadA6_4 (MUL_2563), ltp1_1 (MUL_4955).
2-Hydroxy-2,4-pentadienoate <=> 4-Hydroxy-2-oxopentanoate. 2-Hydroxy-2,4-pentadienoate + H2O <=> 4-Hydroxy-2-oxopentanoate (R02601, EC 4.2.1.80). Catalysed by 2-keto-4-pentenoate hydratase: MUL_4097.
4-Hydroxy-2-oxopentanoate <=> Pyruvate + Acetaldehyde. Acetaldehyde + Pyruvate <=> 4-Hydroxy-2-oxopentanoate (R00750, EC 4.1.3.39). Catalysed by 4-hydroxy 2-oxovalerate aldolase: MUL_2435, MUL_4095.
Acetaldehyde <=> Acetyl-CoA. Acetaldehyde + CoA + NAD+ <=> Acetyl-CoA + NADH + H+ (R00228, EC 1.2.1.10). Catalysed by acetaldehyde dehydrogenase / alcohol dehydrogenase: MUL_3976; acetaldehyde dehydrogenase: mhpF (MUL_2436), mhpF_1 (MUL_4096).
(2S)-Ethylmalonyl-CoA <=> (2R)-Ethylmalonyl-CoA (R09979, EC 5.1.99.1). Catalysed by methylmalonyl-CoA/ethylmalonyl-CoA epimerase: gloA_1.
Oxaloacetate + Acetyl-CoA <=> Citrate. Citrate + CoA <=> Acetyl-CoA + H2O + Oxaloacetate (R00351, EC 2.3.3.1, 2.3.3.5). Catalysed by citrate synthase: gltA2 (MUL_0255), citA (MUL_0259), gltA1.
Isocitrate <=> Oxalosuccinate. Isocitrate + NADP+ <=> Oxalosuccinate + NADPH + H+ (R01899, EC 1.1.1.42). Catalysed by isocitrate dehydrogenase: icd2.
Oxalosuccinate <=> 2-Oxoglutarate. Oxalosuccinate <=> 2-Oxoglutarate + CO2 (R00268, EC 1.1.1.42). Catalysed by isocitrate dehydrogenase: icd2.
2-Oxoglutarate <=> L-Glutamate. L-Glutamate + NADP+ + H2O <=> 2-Oxoglutarate + Ammonia + NADPH + H+ (R00248, EC 1.4.1.13). Catalysed by glutamate synthase (NADPH) large chain: gltB (MUL_5037); glutamate synthase (NADPH) small chain: gltD (MUL_5036).
5-Aminopentanoate <=> 5-Oxopentanoate. 5-Aminopentanoate + 2-Oxoglutarate <=> 5-Oxopentanoate + L-Glutamate (R02274, EC 2.6.1.48). Catalysed by 4-aminobutyrate aminotransferase / (S)-3-amino-2-methylpropionate transaminase / 5-aminovalerate transaminase: gabT (MUL_1723).
5-Oxopentanoate <=> Glutarate. 5-Oxopentanoate + NAD+ + H2O <=> Glutarate + NADH + H+ (R02401, EC 1.2.1.20). Catalysed by succinate-semialdehyde dehydrogenase / glutarate-semialdehyde dehydrogenase: gabD1 (MUL_1153), gabD2 (MUL_3190).
Glutaryl-CoA <=> Crotonoyl-CoA. Glutaryl-CoA + Electron-transferring flavoprotein <=> Crotonoyl-CoA + Reduced electron-transferring flavoprotein + CO2 (R02488, EC 1.3.8.6). Catalysed by glutaryl-CoA dehydrogenase: fadE7 (MUL_2825).
L-2-Aminoadipate 6-semialdehyde <=> L-2-Aminoadipate (R13037). Catalysed by L-aminoadipate-semialdehyde dehydrogenase: pcd (MUL_2647).
Glycine <=> L-Serine. 5,10-Methylenetetrahydrofolate + Glycine + H2O <=> Tetrahydrofolate + L-Serine (R00945, EC 2.1.2.1). Catalysed by glycine hydroxymethyltransferase: glyA1 (MUL_0188), glyA2 (MUL_4902).
D-Glycerate <=> 2-Phospho-D-glycerate. D-Glycerate + ATP <=> 2-Phospho-D-glycerate + ADP (R08572, EC 2.7.1.165). Catalysed by glycerate 2-kinase: MUL_3562.
2-Phospho-D-glycerate <=> Phosphoenolpyruvate. 2-Phospho-D-glycerate <=> Phosphoenolpyruvate + H2O (R00658, EC 4.2.1.11). Catalysed by enolase 1/2/3: eno (MUL_4631).
trans-2,3-Dihydroxycinnamate <=> 2-Hydroxy-6-ketononatrienedioate. trans-2,3-Dihydroxycinnamate + Oxygen <=> 2-Hydroxy-6-ketononatrienedioate (R06788, EC 1.13.11.16). Catalysed by 2,3-dihydroxyphenylpropionate 1,2-dioxygenase: mhpB (MUL_0347).
2-(1,2-Epoxy-1,2-dihydrophenyl)acetyl-CoA <=> 2-Oxepin-2(3H)-ylideneacetyl-CoA (R09837, EC 5.3.3.18). Catalysed by 2-(1,2-epoxy-1,2-dihydrophenyl)acetyl-CoA isomerase: echA10_1 (MUL_3887).
3-Oxo-5,6-dehydrosuberyl-CoA <=> 5-Carboxy-2-pentenoyl-CoA. 3-Oxo-5,6-dehydrosuberyl-CoA + CoA <=> 5-Carboxy-2-pentenoyl-CoA + Acetyl-CoA (R09839, EC 2.3.1.223). Catalysed by 2-(1,2-epoxy-1,2-dihydrophenyl)acetyl-CoA isomerase: echA10_1.
5-Carboxy-2-pentenoyl-CoA <=> (3S)-3-Hydroxyadipyl-CoA. 5-Carboxy-2-pentenoyl-CoA + H2O <=> (3S)-3-Hydroxyadipyl-CoA (R06942, EC 4.2.1.17). Catalysed by enoyl-CoA hydratase: echA8, echA12, echA17; 3-hydroxyacyl-CoA dehydrogenase / enoyl-CoA hydratase / 3-hydroxybutyryl-CoA epimerase: fadB.
(3S)-3-Hydroxyadipyl-CoA <=> 3-Oxoadipyl-CoA. (3S)-3-Hydroxyadipyl-CoA + NAD+ <=> 3-Oxoadipyl-CoA + NADH + H+ (R06941, EC 1.1.1.157, 1.1.1.35). Catalysed by 3-hydroxybutyryl-CoA dehydrogenase: fadB3 (MUL_2558), fadB2 (MUL_4537); 3-hydroxyacyl-CoA dehydrogenase / enoyl-CoA hydratase / 3-hydroxybutyryl-CoA epimerase: fadB.
3-Oxoadipyl-CoA <=> Succinyl-CoA. Succinyl-CoA + Acetyl-CoA <=> CoA + 3-Oxoadipyl-CoA (R00829, EC 2.3.1.16). Catalysed by acetyl-CoA acyltransferase: MUL_0357, fadA5, fadA6_1, fadA6_3, ltp1, fadA6_4, ltp1_1.
Acetate <=> Acetyl phosphate. ATP + Acetate <=> ADP + Acetyl phosphate (R00315, EC 2.7.2.1). Catalysed by acetate kinase: ackA (MUL_2812).
Acetate <=> Acetyl-CoA. ATP + Acetate + CoA <=> AMP + Diphosphate + Acetyl-CoA (R00235, EC 6.2.1.1). Catalysed by acetyl-CoA synthetase: acs (MUL_4241).
10-Formyltetrahydrofolate <=> 5,10-Methenyltetrahydrofolate. 5,10-Methenyltetrahydrofolate + H2O <=> 10-Formyltetrahydrofolate + H+ (R01655, EC 3.5.4.9). Catalysed by methylenetetrahydrofolate dehydrogenase (NADP+) / methenyltetrahydrofolate cyclohydrolase: folD (MUL_1428).
5,10-Methenyltetrahydrofolate <=> 5,10-Methylenetetrahydrofolate. 5,10-Methylenetetrahydrofolate + NADP+ <=> 5,10-Methenyltetrahydrofolate + NADPH (R01220, EC 1.5.1.5). Catalysed by methylenetetrahydrofolate dehydrogenase (NADP+) / methenyltetrahydrofolate cyclohydrolase: folD.
(2R)-3-Sulfolactate <=> 3-Sulfopyruvate. (2R)-3-Sulfolactate + NAD+ <=> 3-Sulfopyruvate + NADH + H+ (R07136, EC 1.1.1.37). Catalysed by malate dehydrogenase: mdh.
2-Hydroxycyclohexane-1-carbonyl-CoA <=> 2-Oxocyclohexane-1-carbonyl-CoA. 2-Hydroxycyclohexane-1-carbonyl-CoA + NAD+ <=> 2-Oxocyclohexane-1-carbonyl-CoA + NADH + H+ (R05582, EC 1.1.1.-). Catalysed by 2-hydroxycyclohexanecarboxyl-CoA dehydrogenase: fabG2 (MUL_0315).
L-Xylulose 5-phosphate <=> L-Ribulose 5-phosphate. L-Ribulose 5-phosphate <=> L-Xylulose 5-phosphate (R03244, EC 5.1.3.22). Catalysed by L-ribulose-5-phosphate 3-epimerase: MUL_1694.
3-Oxopropanoate <=> Acetyl-CoA. 3-Oxopropanoate + CoA + NAD+ <=> Acetyl-CoA + CO2 + NADH + H+ (R00705, EC 1.2.1.18, 1.2.1.27). Catalysed by malonate-semialdehyde dehydrogenase (acetylating) / methylmalonate-semialdehyde dehydrogenase: mmsA (MUL_0837).
3-Oxopropanoate <=> Acetyl-CoA. 3-Oxopropanoate + CoA + NADP+ <=> Acetyl-CoA + CO2 + NADPH + H+ (R00706, EC 1.2.1.18). Catalysed by malonate-semialdehyde dehydrogenase (acetylating) / methylmalonate-semialdehyde dehydrogenase: mmsA.
D-Fructose 6-phosphate <=> D-Fructose 1,6-bisphosphate. ATP + D-Fructose 6-phosphate <=> ADP + D-Fructose 1,6-bisphosphate (R00756, EC 2.7.1.11). Catalysed by ATP-dependent phosphofructokinase / diphosphate-dependent phosphofructokinase: pfkA (MUL_1940).
2-Oxo-2,3-dihydrofuran-5-acetate <=> 3-Oxoadipate. 2-Oxo-2,3-dihydrofuran-5-acetate + H2O <=> 3-Oxoadipate (R02991, EC 3.1.1.24). Catalysed by 3-oxoadipate enol-lactonase: MUL_0077.
Nitrite <=> Ammonia. Ammonia + 3 NAD+ + 2 H2O <=> Nitrite + 3 NADH + 3 H+ (R00787, EC 1.7.1.15). Catalysed by nitrite reductase (NADH) small subunit: nirD (MUL_1180).
Acetaldehyde <=> Acetate. Acetaldehyde + NAD+ + H2O <=> Acetate + NADH + H+ (R00710, EC 1.2.1.3). Catalysed by aldehyde dehydrogenase (NAD+): aldA (MUL_0477), aldA_1 (MUL_0939), MUL_1122, MUL_4760.
Acetaldehyde <=> Acetate. Acetaldehyde + NADP+ + H2O <=> Acetate + NADPH + H+ (R00711, EC 1.2.1.-). Catalysed by aldehyde dehydrogenase: MUL_0494, MUL_1416.
Glycolate <=> Glyoxylate. Glycolate + Oxygen <=> Glyoxylate + Hydrogen peroxide (R00475, EC 1.1.3.15). Catalysed by glycolate dehydrogenase FAD-linked subunit: MUL_4485.
Glycolate <=> Glyoxylate. Glycolate + Acceptor <=> Glyoxylate + Reduced acceptor (R00476, EC 1.1.99.14). Catalysed by glycolate dehydrogenase FAD-linked subunit: MUL_4485.
(S)-Malate <=> Glyoxylate. (S)-Malate + CoA <=> Acetyl-CoA + H2O + Glyoxylate (R00472, EC 2.3.3.9). Catalysed by malate synthase: glcB (MUL_3055).
Pyruvate <=> Phosphoenolpyruvate. ATP + Pyruvate <=> ADP + Phosphoenolpyruvate (R00200, EC 2.7.1.40). Catalysed by pyruvate kinase: pykA (MUL_1598).
Phosphoenolpyruvate <=> Enolpyruvoyl-2-diphospho-5'-guanosine. Phosphoenolpyruvate + GTP <=> Enolpyruvoyl-2-diphospho-5'-guanosine + Diphosphate (R12646, EC 2.7.7.105). Catalysed by 2-phospho-L-lactate/phosphoenolpyruvate guanylyltransferase: MUL_1973.
Enolpyruvoyl-2-diphospho-5'-guanosine + 7,8-Didemethyl-8-hydroxy-5-deazariboflavin <=> Dehydro coenzyme F420-0. Enolpyruvoyl-2-diphospho-5'-guanosine + 7,8-Didemethyl-8-hydroxy-5-deazariboflavin <=> GMP + Dehydro coenzyme F420-0 (R12648, EC 2.7.8.28). Catalysed by LPPG:FO 2-phospho-L-lactate transferase: fbiA.
Dehydro coenzyme F420-0 <=> Coenzyme F420-0. Coenzyme F420-0 + FMN <=> Dehydro coenzyme F420-0 + Reduced FMN (R12720, EC 1.3.8.17). Catalysed by dehydro coenzyme F420 reductase / coenzyme F420-0:L-glutamate ligase / coenzyme F420-1:gamma-L-glutamate ligase: fbiB.
Pyruvate <=> Acetyl-CoA. Pyruvate + CoA + NAD+ <=> Acetyl-CoA + CO2 + NADH + H+ (R00209, EC 1.2.1.104). Catalysed by pyruvate dehydrogenase E1 component: aceE (MUL_1308), aceE_1 (MUL_3912); dihydrolipoyl dehydrogenase: lpd (MUL_2214); pyruvate dehydrogenase E2 component (dihydrolipoyllysine-residue acetyltransferase): sucB (MUL_3575).
Pyruvate + Succinate semialdehyde <=> 2,4-Dihydroxyhept-2-enedioate. Succinate semialdehyde + Pyruvate <=> 2,4-Dihydroxyhept-2-enedioate (R01647, EC 4.1.2.52). Catalysed by 4-hydroxy-2-oxoheptanedioate aldolase: MUL_1051.
Succinate semialdehyde <=> Succinate. Succinate semialdehyde + NAD+ + H2O <=> Succinate + NADH + H+ (R00713, EC 1.2.1.16). Catalysed by succinate-semialdehyde dehydrogenase / glutarate-semialdehyde dehydrogenase: gabD1, gabD2.
Succinate semialdehyde <=> Succinate. Succinate semialdehyde + NADP+ + H2O <=> Succinate + NADPH + H+ (R00714, EC 1.2.1.16, 1.2.1.79). Catalysed by succinate-semialdehyde dehydrogenase / glutarate-semialdehyde dehydrogenase: gabD1, gabD2.
(S)-3-Hydroxybutanoyl-CoA <=> Acetoacetyl-CoA. (S)-3-Hydroxybutanoyl-CoA + NADP+ <=> Acetoacetyl-CoA + NADPH + H+ (R01976, EC 1.1.1.157). Catalysed by 3-hydroxybutyryl-CoA dehydrogenase: fadB3, fadB2.
Oxaloacetate <=> Phosphoenolpyruvate. GTP + Oxaloacetate <=> GDP + Phosphoenolpyruvate + CO2 (R00431, EC 4.1.1.32). Catalysed by phosphoenolpyruvate carboxykinase (GTP): pckA (MUL_1101).
Oxaloacetate <=> Phosphoenolpyruvate. ITP + Oxaloacetate <=> IDP + Phosphoenolpyruvate + CO2 (R00726, EC 4.1.1.32). Catalysed by phosphoenolpyruvate carboxykinase (GTP): pckA.
L-Glutamate <=> L-Glutamine. 2 L-Glutamate + NADP+ <=> L-Glutamine + 2-Oxoglutarate + NADPH + H+ (R00114, EC 1.4.1.13). Catalysed by glutamate synthase (NADPH) large chain: gltB; glutamate synthase (NADPH) small chain: gltD.
2-Oxoglutarate <=> Succinyl-CoA. 2-Oxoglutarate + CoA + NAD+ <=> Succinyl-CoA + CO2 + NADH + H+ (R08549, EC 1.2.1.105). Catalysed by dihydrolipoyl dehydrogenase: lpd; multifunctional 2-oxoglutarate metabolism enzyme: kgd (MUL_4500).
L-Glutamate <=> 4-Aminobutanoate. L-Glutamate <=> 4-Aminobutanoate + CO2 (R00261, EC 4.1.1.15). Catalysed by glutamate decarboxylase: gadB (MUL_0878).
4-Aminobutanoate <=> Succinate semialdehyde. 4-Aminobutanoate + 2-Oxoglutarate <=> Succinate semialdehyde + L-Glutamate (R01648, EC 2.6.1.19). Catalysed by 4-aminobutyrate aminotransferase / (S)-3-amino-2-methylpropionate transaminase / 5-aminovalerate transaminase: gabT.
L-Glutamate <=> L-Glutamyl-tRNA(Glu). tRNA(Glu) + L-Glutamate + ATP <=> L-Glutamyl-tRNA(Glu) + Diphosphate + AMP (R05578, EC 6.1.1.17). Catalysed by glutamyl-tRNA synthetase: gltS (MUL_1957).
L-Glutamyl-tRNA(Glu) <=> (S)-4-Amino-5-oxopentanoate. L-Glutamyl-tRNA(Glu) + NADPH + H+ <=> (S)-4-Amino-5-oxopentanoate + tRNA(Glu) + NADP+ (R04109, EC 1.2.1.70). Catalysed by glutamyl-tRNA reductase: hemA (MUL_4598).
(S)-4-Amino-5-oxopentanoate <=> 5-Aminolevulinate. 5-Aminolevulinate <=> (S)-4-Amino-5-oxopentanoate (R02272, EC 5.4.3.8). Catalysed by glutamate-1-semialdehyde 2,1-aminomutase: hemL (MUL_0623).
5-Aminolevulinate <=> Porphobilinogen. 2 5-Aminolevulinate <=> Porphobilinogen + 2 H2O (R00036, EC 4.2.1.24). Catalysed by porphobilinogen synthase: hemB (MUL_4601).
Porphobilinogen <=> Hydroxymethylbilane. 4 Porphobilinogen + H2O <=> Hydroxymethylbilane + 4 Ammonia (R00084, EC 2.5.1.61). Catalysed by hydroxymethylbilane synthase: hemC (MUL_4599).
Hydroxymethylbilane <=> Uroporphyrinogen III. Hydroxymethylbilane <=> Uroporphyrinogen III + H2O (R03165, EC 4.2.1.75). Catalysed by uroporphyrinogen-III synthase: MUL_1183; uroporphyrinogen III methyltransferase / synthase: hemD (MUL_4600).
Uroporphyrinogen III <=> Precorrin 2. 2 S-Adenosyl-L-methionine + Uroporphyrinogen III <=> 2 S-Adenosyl-L-homocysteine + Precorrin 2 (R03194, EC 2.1.1.107). Catalysed by uroporphyrin-III C-methyltransferase / precorrin-2 dehydrogenase / sirohydrochlorin ferrochelatase: cysG (MUL_2114); uroporphyrinogen III methyltransferase / synthase: hemD.
Precorrin 2 <=> Sirohydrochlorin. Precorrin 2 + NAD+ <=> Sirohydrochlorin + NADH + H+ (R03947, EC 1.3.1.76). Catalysed by uroporphyrin-III C-methyltransferase / precorrin-2 dehydrogenase / sirohydrochlorin ferrochelatase: cysG.
Isocitrate <=> Glyoxylate. Isocitrate <=> Succinate + Glyoxylate (R00479, EC 4.1.3.1). Catalysed by isocitrate/methylisocitrate lyase: aceAb, icl.
3-Phospho-D-glycerate <=> 3-Phosphonooxypyruvate. 3-Phospho-D-glycerate + NAD+ <=> 3-Phosphonooxypyruvate + NADH + H+ (R01513, EC 1.1.1.95). Catalysed by D-3-phosphoglycerate dehydrogenase / 2-oxoglutarate reductase: serA2 (MUL_0823), serA1 (MUL_1952).
D-Fructose 6-phosphate <=> D-Erythrose 4-phosphate. D-Fructose 6-phosphate + Orthophosphate <=> Acetyl phosphate + D-Erythrose 4-phosphate + H2O (R00761, EC 4.1.2.22). Catalysed by xylulose-5-phosphate/fructose-6-phosphate phosphoketolase: xfp (MUL_3012).
D-Fructose 6-phosphate <=> D-Fructose 1,6-bisphosphate. Diphosphate + D-Fructose 6-phosphate <=> Orthophosphate + D-Fructose 1,6-bisphosphate (R00764, EC 2.7.1.90). Catalysed by ATP-dependent phosphofructokinase / diphosphate-dependent phosphofructokinase: pfkA.
D-Ribose 5-phosphate <=> 5-Phospho-alpha-D-ribose 1-diphosphate. ATP + D-Ribose 5-phosphate <=> AMP + 5-Phospho-alpha-D-ribose 1-diphosphate (R01049, EC 2.7.6.1). Catalysed by ribose-phosphate pyrophosphokinase: prsA (MUL_4638).
L-Serine <=> O-Acetyl-L-serine. L-Serine + Acetyl-CoA <=> O-Acetyl-L-serine + CoA (R00586, EC 2.3.1.30). Catalysed by serine O-acetyltransferase: cysE (MUL_1464), cysE_1 (MUL_4655).
Hydrogen sulfide + O-Acetyl-L-serine <=> Acetate + L-Cysteine. O-Acetyl-L-serine + Hydrogen sulfide <=> L-Cysteine + Acetate (R00897, EC 2.5.1.47). Catalysed by cysteine synthase: cysK1 (MUL_1465), cysK (MUL_4259).
L-Serine <=> 5,10-Methylenetetrahydromethanopterin. L-Serine + 5,6,7,8-Tetrahydromethanopterin <=> 5,10-Methylenetetrahydromethanopterin + Glycine + H2O (R09099, EC 2.1.2.1). Catalysed by glycine hydroxymethyltransferase: glyA1, glyA2.
2-Phospho-D-glycerate <=> 3-Phospho-D-glycerate (R01518, EC 5.4.2.11). Catalysed by 2,3-bisphosphoglycerate-dependent phosphoglycerate mutase: gpm1 (MUL_4558).
alpha-D-Glucose 6-phosphate <=> beta-D-Fructose 6-phosphate (R02740, EC 5.3.1.9). Catalysed by glucose-6-phosphate isomerase: pgi.
Homogentisate <=> 4-Maleylacetoacetate. Homogentisate + Oxygen <=> 4-Maleylacetoacetate (R02519, EC 1.13.11.5). Catalysed by homogentisate 1,2-dioxygenase: MUL_2443.
S-(Hydroxymethyl)glutathione <=> S-Formylglutathione. S-(Hydroxymethyl)glutathione + NAD+ <=> S-Formylglutathione + NADH + H+ (R06983, EC 1.1.1.284). Catalysed by S-(hydroxymethyl)glutathione dehydrogenase / alcohol dehydrogenase: adhB (MUL_0470).
D-Gluconic acid <=> 6-Phospho-D-gluconate. ATP + D-Gluconic acid <=> ADP + 6-Phospho-D-gluconate (R01737, EC 2.7.1.12). Catalysed by gluconokinase: MUL_2259.
L-Aspartate 4-semialdehyde <=> (2S,4S)-4-Hydroxy-2,3,4,5-tetrahydrodipicolinate. L-Aspartate 4-semialdehyde + Pyruvate <=> (2S,4S)-4-Hydroxy-2,3,4,5-tetrahydrodipicolinate + H2O (R10147, EC 4.3.3.7). Catalysed by 4-hydroxy-tetrahydrodipicolinate synthase: dapA_1 (MUL_1739), dapA (MUL_2184).
